Pentose and glucuronate interconversions in Streptococcus pyogenes A20
Subsystem of AGORA2 Streptococcus pyogenes A20, a genome-scale metabolic model of Streptococcus pyogenes A20, version 2.01. It holds 3 reactions and 3 genes.

1. L-arabinitol:NADP oxidoreductase (ABTOXy), EC 1.1.1.21
   L-arabinitol + Nicotinamide adenine dinucleotide phosphate ⇌ L-arabinose + proton + Nicotinamide adenine dinucleotide phosphate - reduced  (cytosol)
   Genes: A20_RS06885

2. 2-dehydro-3-deoxygluconokinase (DDGLK), EC 2.7.1.178, 2.7.1.45
   2-Dehydro-3-deoxy-D-gluconate + ATP → 2-Dehydro-3-deoxy-D-gluconate 6-phosphate + ADP + proton  (cytosol)
   Genes: A20_RS02705

3. L-ribulose-phosphate 4-epimerase (RBP4E), EC 5.1.3.4
   L-Ribulose 5-phosphate ⇌ D-xylulose 5-phosphate(2-)  (cytosol)
   Genes: A20_RS00975

Genes: A20_RS06885, A20_RS02705, A20_RS00975